1121333.3 (emmamglass/ProbioticsAndWomensHealth): Pyruvate metabolism
Organism: Thomasclavelia saccharogumia DSM 17460
11 reactions and 19 genes.
The model file names no subsystems; reactions are grouped by the subsystem or pathway that their identifiers have in BiGG, VMH, KEGG or MetaCyc, so a group may be only a fragment of its pathway.
The model names genes by KEGG entries, such as erm:EYR00_09925. These are probably homologs, not this organism's own genes.

reaction | equation | compartment | EC | gene rule | PMID
(R)-S-Lactoylglutathione methylglyoxal-lyase (isomerizing) | (R)-S-Lactoylglutathione ⇌ GSH + 2-Oxopropanal | cytosol | 4.4.1.5 | erm:EYR00_09925 or erm:EYR00_08940 or rrd:RradSPS_0879 | -
Glyoxalase Ii | H2O + (R)-S-Lactoylglutathione ⇌ GSH + H+ + D-Lactate | cytosol | 3.1.2.6 | lwd:JCM16777_0675 or erm:EYR00_07515 or fma:FMG_0808 or mif:Metin_0183 | -
D-Lactate Dehydrogenase | NAD + D-Lactate ⇌ NADH + Pyruvate + H+ | cytosol | 1.1.1.28 | cac:CA_C1543 | -
Pyruvate Formate Lyase | CoA + Pyruvate ⇌ Formate + Acetyl-CoA | cytosol | 2.3.1.54 | phx:KGNDJEFE_00387 or erm:EYR00_04225 or erm:EYR00_03985 or ciu:G4D55_04630 | -
Acetyl Adenylate:Coa Acetyltransferase | CoA + Acetyl adenylate ⇌ AMP + Acetyl-CoA + H+ | cytosol | 6.2.1.1 | rch:RUM_09930 | -
NTP:pyruvate O2-phosphotransferase | NTP + Pyruvate ⇌ NDP + Phosphoenolpyruvate + H+ | cytosol | 2.7.1.40 | erm:EYR00_04945 or erm:EYR00_05125 | -
Ppdk | ATP + Phosphate + Pyruvate → PPi + AMP + Phosphoenolpyruvate + 2 H+ | cytosol | 2.7.9.1 | erm:EYR00_06370 | -
'malic' enzyme | NAD + L-Malate ⇌ NADH + CO2 + Pyruvate | cytosol | 1.1.1.38, 1.1.1.39 | bpro:PMF13cell1_01145 | -
L-Lactate Dehydrogenase (Ferricytochrome) | 2 Cytochrome c3+ + L-Lactate ⇌ 2 Cytochrome c2+ + Pyruvate + 2 H+ | cytosol | 1.1.2.3 | spiu:SPICUR_03650 | -
Acylphosphatase | H2O + Acetylphosphate → Phosphate + Acetate + H+ | cytosol | 3.6.1.7 | erm:EYR00_11840 | -
ATP:acetate adenylyltransferase | ATP + Acetate → Acetyl adenylate + PPi | cytosol | 6.2.1.1 | rch:RUM_09930 | -

Genes: cac:CA_C1543, erm:EYR00_09925, erm:EYR00_08940, rrd:RradSPS_0879, phx:KGNDJEFE_00387, erm:EYR00_04225, erm:EYR00_03985, ciu:G4D55_04630, lwd:JCM16777_0675, erm:EYR00_07515, fma:FMG_0808, mif:Metin_0183, erm:EYR00_04945, erm:EYR00_05125, erm:EYR00_06370, bpro:PMF13cell1_01145, erm:EYR00_11840, spiu:SPICUR_03650, rch:RUM_09930